Valine, leucine and isoleucine biosynthesis in Mycobacterium colombiense CECT 3035
Subsystem of 1041522.3 (emmamglass/ProbioticsAndWomensHealth), a genome-scale metabolic model of Mycobacterium colombiense CECT 3035. It holds 17 reactions and 18 genes.
The model file names no subsystems; reactions are grouped by the subsystem or pathway that their identifiers have in BiGG, VMH, KEGG or MetaCyc, so a group may be only a fragment of its pathway.
The model names genes by KEGG entries, such as mmal:CKJ54_02710. These are probably homologs, not this organism's own genes.

1. (S)-2-acetolactate pyruvate-lyase (carboxylating) (rxn30334_c), EC 2.2.1.6, 4.1.3.18
   2 Pyruvate + H+ -> CO2 + (2S)-2-hydroxy-2-methyl-3-oxobutanoate  (cytosol)
   Genes: mmal:CKJ54_02710 or mhad:B586_18540 or mia:OCU_36750 or mpa:MAP_3037c or mchi:AN480_14320 or mav:MAV_4935 or mmm:W7S_25195 or mir:OCQ_37460 or msa:Mycsm_04004

2. (R)-2,3-Dihydroxy-3-methylbutanoate:NADP+ oxidoreductase (isomerizing) (rxn35351_c), EC 1.1.1.86
   NADPH + H+ + (2S)-2-hydroxy-2-methyl-3-oxobutanoate <-> NADP + (2R)-2,3-dihydroxy-3-methylbutanoate  (cytosol)
   Genes: mfj:MFLOJ_17310

3. (R)-2,3-Dihydroxy-3-methylbutanoate hydro-lyase (rxn35527_c), EC 4.2.1.9
   (2R)-2,3-dihydroxy-3-methylbutanoate -> 3-Methyl-2-oxobutanoate + H2O  (cytosol)
   Genes: mit:OCO_49080

4. Valine--Pyruvate Aminotransferase (rxn29946_c), EC 2.6.1.66
   Pyruvate + L-Valine <-> L-Alanine + 3-Methyl-2-oxobutanoate  (cytosol)
   Genes: mmal:CKJ54_22460

5. 2-Isopropylmalate Synthase (rxn30151_c), EC 2.3.3.13, 4.1.3.12
   H2O + Acetyl-CoA + 3-Methyl-2-oxobutanoate -> 2-Isopropylmalate + CoA + H+  (cytosol)
   Genes: rop:ROP_52150 or mmal:CKJ54_01660

6. Isopropylmalate Isomerase (rxn27543_c), EC 4.2.1.33
   2-Isopropylmalate <-> 2-Isopropylmaleate + H2O  (cytosol)
   Genes: mav:MAV_3838 or mchi:AN480_19320 or mshg:MSG_02407

7. Isopropylmalate Isomerase (rxn33015_c), EC 4.2.1.33
   3-Isopropylmalate <-> H2O + 2-Isopropylmaleate  (cytosol)
   Genes: mav:MAV_3838 or mchi:AN480_19320 or mshg:MSG_02407

8. (S)-2-Acetolactate methylmutase (rxn32500_c), EC 1.1.1.86, 5.4.99.3
   (2S)-2-hydroxy-2-methyl-3-oxobutanoate <-> 2-Oxo-3-hydroxyisovalerate  (cytosol)
   Genes: mfj:MFLOJ_17310

9. (R)-2,3-Dihydroxy-3-methylbutanoate:NADP+ oxidoreductase (rxn31783_c), EC 1.1.1.86
   NADP + 2,3-Dihydroxy-isovalerate <-> NADPH + H+ + 2-Oxo-3-hydroxyisovalerate  (cytosol)
   Genes: mfj:MFLOJ_17310

10. Dihydroxy-Acid Dehydratase (rxn27818_c), EC 4.2.1.9
   2,3-Dihydroxy-3-methylvalerate -> 3MOP + H2O  (cytosol)
   Genes: mit:OCO_49080

11. (R)-2,3-Dihydroxy-3-methylpentanoate:NADP+ oxidoreductase (rxn31982_c), EC 1.1.1.86
   NADP + 2,3-Dihydroxy-3-methylvalerate <-> NADPH + H+ + (R)-3-Hydroxy-3-methyl-2-oxopentanoate  (cytosol)
   Genes: mfj:MFLOJ_17310

12. (S)-2-Aceto-2-hydroxybutanoate:NADP+ oxidoreductase (isomerizing) (rxn32798_c), EC 1.1.1.86, 5.4.99.3
   2-Aceto-2-hydroxybutanoate <-> (R)-3-Hydroxy-3-methyl-2-oxopentanoate  (cytosol)
   Genes: mfj:MFLOJ_17310

13. (R)-2-Methylmalate Hydro-Lyase (rxn32196_c), EC 4.2.1.35
   D-Citramalate <-> H2O + Citraconate  (cytosol)
   Genes: mav:MAV_3838 or mchi:AN480_19320 or mshg:MSG_02407

14. 2-methylmaleate hydratase (rxn33387_c)
   Citraconate + H2O <-> D-erythro-3-Methylmalate  (cytosol)
   Genes: mav:MAV_3838 or mchi:AN480_19320 or mshg:MSG_02407

15. (2R,3S)-3-methylmalate:NAD+ oxidoreductase (rxn32091_c), EC 1.1.1.85
   NAD + D-erythro-3-Methylmalate -> NADH + CO2 + 2-Oxobutyrate  (cytosol)
   Genes: mit:OCO_36650

16. Acetolactate Synthase (rxn27667_c), EC 2.2.1.6
   Pyruvate + H+ + 2-Oxobutyrate <-> CO2 + 2-Aceto-2-hydroxybutanoate  (cytosol)
   Genes: mmal:CKJ54_02710 or mhad:B586_18540 or mia:OCU_36750 or mpa:MAP_3037c or mchi:AN480_14320 or mav:MAV_4935 or mmm:W7S_25195 or mir:OCQ_37460 or msa:Mycsm_04004

17. (2R,3S)-3-isopropylmalate:NAD+ oxidoreductase (rxn37956_c), EC 1.1.1.85
   NAD + 3-Isopropylmalate <-> 2-isopropyl-3-oxosuccinate + NADH + H+  (cytosol)
   Genes: mit:OCO_36650